Transport in an organism or community that the file does not name
Subsystem of SRR9206397.asm1 (Gibbons-Lab/2021_microbiome_course_data), a genome-scale metabolic model of an organism or community that the file does not name. It holds 138 reactions and 93 genes.
The model file names no subsystems; reactions are grouped by the subsystem or pathway that their identifiers have in BiGG, VMH, KEGG or MetaCyc, so a group may be only a fragment of its pathway.

- 2-Phosphoglycolate [extracellular space] + H+ [extracellular space] <-> 2-Phosphoglycolate [cytosol] + H+ [cytosol]. 2 Phosphoglycolate transport inout via proton symport, no gene assigned.
- 3 AMP [extracellular space] + H+ [extracellular space] -> 3 AMP [cytosol] + H+ [cytosol]. 3  AMP transport inout via proton symport, no gene assigned.
- 3 CMP [extracellular space] + H+ [extracellular space] -> 3 CMP [cytosol] + H+ [cytosol]. 3  CMP transport in via proton symport, no gene assigned.
- 3 methylbutanoic acid [cytosol] + H+ [cytosol] <-> 3 methylbutanoic acid [extracellular space] + H+ [extracellular space]. 3 methylbutanoic acid transport H symport, no gene assigned.
- 3 UMP [extracellular space] + H+ [extracellular space] -> 3 UMP [cytosol] + H+ [cytosol]. 3  UMP transport in via proton symport, no gene assigned.
- Trans 4 Hydroxy L proline [extracellular space] <-> Trans 4 Hydroxy L proline [cytosol]. Trans-4-Hydroxy-L-proline transport (transport mechanism unknown - evidence from biolog data), no gene assigned.
- 5-Methylthio-D-ribose [extracellular space] + H+ [extracellular space] -> 5-Methylthio-D-ribose [cytosol] + H+ [cytosol]. 5 Methylthio D ribose transport inout via proton symport, no gene assigned.
- L-Alanine [extracellular space] + ATP [cytosol] + H2O [cytosol] -> ADP [cytosol] + L-Alanine [cytosol] + H+ [cytosol] + Phosphate [cytosol]. L-alanine transport via ABC system, encoded by k141_131_77 or k141_49_4 or k141_78_32 or k141_81_6.
- L-Arabinose [extracellular space] + H+ [extracellular space] -> L-Arabinose [cytosol] + H+ [cytosol]. L-arabinose transport via proton symport, encoded by k141_128_11.
- L-Asparagine [extracellular space] + H+ [extracellular space] -> L-Asparagine [cytosol] + H+ [cytosol]. L asparagine reversible transport via proton symport, encoded by k141_25_88.
- L-Aspartate [extracellular space] + ATP [cytosol] + H2O [cytosol] -> ADP [cytosol] + L-Aspartate [cytosol] + H+ [cytosol] + Phosphate [cytosol]. L-aspartate transport via ABC system (EC 3.6.3.21), encoded by k141_131_77 or k141_145_75 or k141_49_4 or k141_78_32 or k141_81_8.
- L-Aspartate [extracellular space] + H+ [extracellular space] -> L-Aspartate [cytosol] + H+ [cytosol]. L aspartate reversible transport via proton symport, encoded by k141_25_88.
- ATP [cytosol] + Biotin [extracellular space] + H2O [cytosol] -> ADP [cytosol] + Biotin [cytosol] + H+ [cytosol] + Phosphate [cytosol]. Biotin ABC transporter, encoded by k141_31_1 and k141_48_110.
- ATP [cytosol] + Calcium [cytosol] + H2O [cytosol] -> ADP [cytosol] + Calcium [extracellular space] + H+ [cytosol] + Phosphate [cytosol]. Calcium efflux  via ABC system (EC 3.6.3.8), encoded by k141_145_36.
- ATP [cytosol] + Cadmium [cytosol] + H2O [cytosol] -> ADP [cytosol] + Cadmium [extracellular space] + H+ [cytosol] + Phosphate [cytosol]. Cadmium transport out via ABC system (EC 3.6.3.3, 3.6.3.46), encoded by k141_145_61 or k141_32_7.
- ATP [cytosol] + Choline [extracellular space] + H2O [cytosol] -> ADP [cytosol] + Choline [cytosol] + H+ [cytosol] + Phosphate [cytosol]. Choline transport via ABC system, encoded by k141_80_8 or (k141_12_19 and k141_80_8).
- ATP [cytosol] + Choline sulfate [extracellular space] + H2O [cytosol] -> ADP [cytosol] + Choline sulfate [cytosol] + H+ [cytosol] + Phosphate [cytosol]. Choline sulfate transport in via ABC system, encoded by k141_80_8.
- ATP [cytosol] + Chsterol c [extracellular space] + H2O [cytosol] -> ADP [cytosol] + Chsterol c [cytosol] + H+ [cytosol] + Phosphate [cytosol]. MNXR1163, encoded by k141_81_7.
- CoA [extracellular space] <-> CoA [cytosol]. COAt, no gene assigned.
- ATP [cytosol] + L-Carnitine [extracellular space] + H2O [cytosol] -> ADP [cytosol] + L-Carnitine [cytosol] + H+ [cytosol] + Phosphate [cytosol]. L-carnitine transport via ABC system, encoded by k141_80_8.
- Chromate [cytosol] + H+ [extracellular space] -> Chromate [extracellular space] + H+ [cytosol]. Chromate transport out via proton antiport, encoded by k141_25_31.
- Cytosine [extracellular space] + H+ [extracellular space] -> Cytosine [cytosol] + H+ [cytosol]. Cytosine transport in via proton symport, no gene assigned.
- ATP [cytosol] + L-Cysteine [extracellular space] + H2O [cytosol] -> ADP [cytosol] + L-Cysteine [cytosol] + H+ [cytosol] + Phosphate [cytosol]. L-cysteine transport via ABC system (EC 3.6.3.21), encoded by k141_131_77 or k141_49_4 or k141_78_32.
- Chloride [extracellular space] <-> Chloride [cytosol]. Major Facilitator(MFS) TCDB:2.A.1.14.6, encoded by k141_81_103.
- D-Alanine [extracellular space] + H+ [extracellular space] -> D-Alanine [cytosol] + H+ [cytosol]. D-alanine transport via proton symport, encoded by k141_141_12.
- Dodecanoate (n-C12:0) [periplasm] + H+ [periplasm] -> Dodecanoate (n-C12:0) [cytosol] + H+ [cytosol]. Dodecanoate transport via proton symport, no gene assigned.
- 5'-deoxyribose [cytosol] -> 5'-deoxyribose [extracellular space]. 5-Deoxy-D-ribose transport by diffusion, no gene assigned.
- H+ [extracellular space] + D-Serine [extracellular space] -> H+ [cytosol] + D-Serine [cytosol]. D-serine transport via proton symport, encoded by k141_141_12.
- 1-deoxy-D-xylulose [extracellular space] <-> 1-deoxy-D-xylulose [periplasm]. 1-deoxy-d-xyluose transport, no gene assigned.
- ATP [cytosol] + Fe2+ [extracellular space] + H2O [cytosol] -> ADP [cytosol] + Fe2+ [cytosol] + H+ [cytosol] + Phosphate [cytosol]. Iron (II) transport via ABC system, encoded by k141_104_28 or k141_75_89 or k141_90_23 or (k141_75_88 and k141_75_89).
- ATP [cytosol] + Iron (Fe3+) [extracellular space] + H2O [cytosol] -> ADP [cytosol] + Iron (Fe3+) [cytosol] + H+ [cytosol] + Phosphate [cytosol]. Iron (III) transport via ABC system (EC 3.6.3.30), encoded by k141_31_16 or k141_39_49 or k141_75_88 or k141_75_89 or (k141_75_88 and k141_75_89).
- ATP [cytosol] + 2 Citrate [extracellular space] + Iron (Fe3+) [extracellular space] + H2O [cytosol] -> ADP [cytosol] + 2 Citrate [cytosol] + Iron (Fe3+) [cytosol] + H+ [cytosol] + Phosphate [cytosol]. Iron  III  dicitrate transport via ABC system, encoded by k141_127_25 or k141_39_49 or k141_47_96 or k141_75_89 or (k141_39_49 and k141_75_88) or (k141_75_88 and k141_75_89).
- D-Fructose [periplasm] + H+ [periplasm] -> D-Fructose [cytosol] + H+ [cytosol]. D-fructose transport in via proton symport (periplasm), encoded by k141_91_1.
- D-Galactonate [extracellular space] + H+ [extracellular space] -> D-Galactonate [cytosol] + H+ [cytosol]. D-galactonate transport via proton symport, reversible, encoded by k141_78_91.
- D Galactarate [extracellular space] + H+ [extracellular space] -> D Galactarate [cytosol] + H+ [cytosol]. Galactarate transport in via proton symport, no gene assigned.
- Galactitol [extracellular space] + Phosphoenolpyruvate [cytosol] -> Galactitol 1-phosphate [cytosol] + Pyruvate [cytosol]. Galactitol transport via PEP:Pyr PTS, encoded by k141_133_171.
- D-Galactose [extracellular space] + Phosphoenolpyruvate [cytosol] <-> D-Galactose 6-phosphate [cytosol] + Pyruvate [cytosol]. Galactose transport via PTS, no gene assigned.
- D-Galacturonate [extracellular space] + H+ [extracellular space] -> D-Galacturonate [cytosol] + H+ [cytosol]. D-galacturonate transport via proton symport, reversible, encoded by k141_133_174.
- D-Galactose [extracellular space] + H+ [extracellular space] -> D-Galactose [cytosol] + H+ [cytosol]. D galactose transport in via proton symport, encoded by k141_128_11 or k141_24_18 or k141_24_28.
- D Gluconate [extracellular space] + H+ [extracellular space] -> D Gluconate [cytosol] + H+ [cytosol]. D gluconate transport via proton symport, no gene assigned.
- D-Glucuronate [extracellular space] + H+ [extracellular space] -> D-Glucuronate [cytosol] + H+ [cytosol]. D-glucuronate transport via proton symport, reversible, encoded by k141_133_174.
- ATP [cytosol] + L-Glutamine [extracellular space] + H2O [cytosol] -> ADP [cytosol] + L-Glutamine [cytosol] + H+ [cytosol] + Phosphate [cytosol]. L-glutamine transport via ABC system (EC 3.6.3.21), encoded by k141_131_77 or k141_145_75 or k141_49_4 or k141_52_112 or k141_78_32.
- ATP [cytosol] + Beta-1,3/1,4-glucan (Barley, n=6, Glc beta1->3,4 Glc) [extracellular space] + H2O [cytosol] -> ADP [cytosol] + Beta-1,3/1,4-glucan (Barley, n=6, Glc beta1->3,4 Glc) [cytosol] + H+ [cytosol] + Phosphate [cytosol]. Glucan transport via ATP transporter, no gene assigned.
- ATP [cytosol] + Beta-1,3/1,4-glucan (Barley, n=4, Glc beta1->3,4 Glc) [extracellular space] + H2O [cytosol] -> ADP [cytosol] + Beta-1,3/1,4-glucan (Barley, n=4, Glc beta1->3,4 Glc) [cytosol] + H+ [cytosol] + Phosphate [cytosol]. Glucan transport via ATP transporter, no gene assigned.
- ATP [cytosol] + L-Glutamate [extracellular space] + H2O [cytosol] -> ADP [cytosol] + L-Glutamate [cytosol] + H+ [cytosol] + Phosphate [cytosol]. L-glutamate transport via ABC system (EC 3.6.3.21), encoded by k141_131_77 or k141_145_75 or k141_49_4 or k141_52_112 or k141_78_32 or k141_81_8.
- L-Glutamate [extracellular space] + Sodium [extracellular space] -> L-Glutamate [cytosol] + Sodium [cytosol]. Na+/glutamate symport, encoded by k141_20_9.
- ATP [cytosol] + Glycine betaine [extracellular space] + H2O [cytosol] -> ADP [cytosol] + Glycine betaine [cytosol] + H+ [cytosol] + Phosphate [cytosol]. Glycine betaine transport via ABC system, encoded by k141_80_8 or (k141_12_19 and k141_80_8) or (k141_80_8 and k141_80_9) or (k141_80_10 and k141_80_8 and k141_80_9).
- ATP [cytosol] + Glycine [periplasm] + H2O [cytosol] -> ADP [cytosol] + Glycine [cytosol] + H+ [cytosol] + Phosphate [cytosol]. Glycine transport via ABC system, encoded by k141_145_75 or k141_76_7.
- ATP [cytosol] + Reduced glutathione [extracellular space] + H2O [cytosol] -> ADP [cytosol] + Reduced glutathione [cytosol] + H+ [cytosol] + Phosphate [cytosol]. Glutathione transport, encoded by k141_145_75 or k141_49_4.
- Hydrogen sulfide [cytosol] <-> Hydrogen sulfide [extracellular space]. H2s transport (diffusion), spontaneous (no gene).
- ATP [cytosol] + H2O [cytosol] + Bicarbonate [extracellular space] -> ADP [cytosol] + H+ [cytosol] + Bicarbonate [cytosol] + Phosphate [cytosol]. Bicarbonate transport via ABC, encoded by k141_136_52.
- ATP [cytosol] + H2O [cytosol] + Protoheme [extracellular space] -> ADP [cytosol] + H+ [cytosol] + Protoheme [cytosol] + Phosphate [cytosol]. Heme transport via ABC system (EC 3.6.3.41), encoded by k141_75_88.
- 3-[(3aS,4S,5R,7aS)-5-hydroxy-7a-methyl-1-oxo-octahydro-1H-indene-4-carboxylate [extracellular space] <-> 3-[(3aS,4S,5R,7aS)-5-hydroxy-7a-methyl-1-oxo-octahydro-1H-indene-4-carboxylate [cytosol]. THIA Transport, no gene assigned.
- ATP [cytosol] + H2O [cytosol] + L-Histidine [extracellular space] -> ADP [cytosol] + H+ [cytosol] + L-Histidine [cytosol] + Phosphate [cytosol]. L-histidine transport via ABC system (EC 3.6.3.21), encoded by k141_131_77 or k141_49_4 or k141_78_32 or k141_81_8.
- 4-Amino-5-hydroxymethyl-2-methylpyrimidine [extracellular space] + ATP [cytosol] + H2O [cytosol] -> 4-Amino-5-hydroxymethyl-2-methylpyrimidine [cytosol] + ADP [cytosol] + H+ [cytosol] + Phosphate [cytosol]. Hydroxymethl pyrimidine phosphate ABC transport, encoded by k141_80_22.
- Sodium [extracellular space] + Succinate [extracellular space] -> Sodium [cytosol] + Succinate [cytosol]. Na+/succinate symporter, encoded by k141_47_64.
- 4-Hydroxyphenylacetate [extracellular space] + H+ [extracellular space] -> 4-Hydroxyphenylacetate [cytosol] + H+ [cytosol]. Ydroxyphenylacetate transport in via proton symporter, no gene assigned.
- ATP [cytosol] + H2O [cytosol] + L-Isoleucine [extracellular space] -> ADP [cytosol] + H+ [cytosol] + L-Isoleucine [cytosol] + Phosphate [cytosol]. L-isoleucine transport via ABC system, encoded by k141_131_77 or k141_49_4 or k141_78_32 or k141_81_6.
- ATP [cytosol] + H2O [cytosol] + Myo-Inositol [extracellular space] -> ADP [cytosol] + H+ [cytosol] + Myo-Inositol [cytosol] + Phosphate [cytosol]. Inositol transport in via ABC transport, encoded by k141_131_92.
- H+ [extracellular space] + Myo-Inositol [extracellular space] -> H+ [cytosol] + Myo-Inositol [cytosol]. Inositol transport in via proton symport, encoded by k141_10_1 or k141_128_11 or k141_24_28 or k141_35_1.
- L-Cysteate [extracellular space] + ATP [cytosol] + H2O [cytosol] -> L-Cysteate [cytosol] + ADP [cytosol] + H+ [cytosol] + Phosphate [cytosol]. Cysteate transport via ABC system, encoded by k141_48_110.
- ATP [cytosol] + H2O [cytosol] + L-Leucine [extracellular space] -> ADP [cytosol] + H+ [cytosol] + L-Leucine [cytosol] + Phosphate [cytosol]. L-leucine transport via ABC system, encoded by k141_131_77 or k141_49_4 or k141_78_32 or k141_81_6.
- H+ [extracellular space] + Lipoate [extracellular space] -> H+ [cytosol] + Lipoate [cytosol]. Lipoate transport via proton symport, no gene assigned.
- ATP [cytosol] + H2O [cytosol] + Laminaribiose [extracellular space] -> ADP [cytosol] + H+ [cytosol] + Laminaribiose [cytosol] + Phosphate [cytosol]. Laminoribiose transport via ABC-transporter, no gene assigned.
- D-Malate [extracellular space] <-> D-Malate [cytosol]. D-Malate transport (transport mechanism unknown - evidence from biolog data), no gene assigned.
- H+ [extracellular space] + L-Malate [extracellular space] -> H+ [cytosol] + L-Malate [cytosol]. L malate reversible transport via proton symport, encoded by k141_25_88.
- L-Malate [extracellular space] + Sodium [extracellular space] -> L-Malate [cytosol] + Sodium [cytosol]. Namalate symporter, encoded by k141_47_64.
- ATP [cytosol] + H2O [cytosol] + Mannotetraose [extracellular space] -> ADP [cytosol] + H+ [cytosol] + Mannotetraose [cytosol] + Phosphate [cytosol]. Mannotetraose transport via ABC transporter, no gene assigned.
- ATP [cytosol] + H2O [cytosol] + L methionine R oxide [extracellular space] -> ADP [cytosol] + H+ [cytosol] + L methionine R oxide [cytosol] + Phosphate [cytosol]. L methionine R oxide transport via ABC system, encoded by k141_33_66 or k141_80_8.
- ATP [cytosol] + H2O [cytosol] + L Methionine S oxide [extracellular space] -> ADP [cytosol] + H+ [cytosol] + L Methionine S oxide [cytosol] + Phosphate [cytosol]. L methionine S oxide transport via ABC system, encoded by k141_33_66 or k141_80_8.
- ATP [cytosol] + H2O [cytosol] + L-Methionine [extracellular space] -> ADP [cytosol] + H+ [cytosol] + L-Methionine [cytosol] + Phosphate [cytosol]. L-methionine transport via ABC system, encoded by k141_12_19 or k141_131_77 or k141_138_17 or k141_33_66 or k141_49_4 or k141_78_32 or k141_80_8.
- Fumarate [extracellular space] + Sodium [extracellular space] -> Fumarate [cytosol] + Sodium [cytosol]. Na+/fumarate symporter, encoded by k141_47_64.
- ATP [cytosol] + H2O [cytosol] + Methanesulfonate [extracellular space] -> ADP [cytosol] + H+ [cytosol] + Methanesulfonate [cytosol] + Phosphate [cytosol]. Methanesulfonate transport via ABC system, encoded by k141_48_110.
- 4 H+ [cytosol] + Sodium [cytosol] + NADH [cytosol] + Ubiquinone-8 [cytosol] -> 3 H+ [periplasm] + Sodium [periplasm] + NAD+ [cytosol] + Ubiquinol-8 [cytosol]. NADH: quinone oxidoreductas, NQR-type, encoded by k141_48_77 and k141_48_78 and k141_48_79 and k141_48_81.
- Potassium [periplasm] + Sodium [periplasm] -> Potassium [cytosol] + Sodium [cytosol]. Potassium/sodium symport system (periplasm), encoded by k141_29_8.
- Potassium [extracellular space] <-> Potassium [cytosol]. Potassium transport via uniport (facilitated diffusion), encoded by k141_143_9.
- Potassium [cytosol] + Sodium [extracellular space] -> Potassium [extracellular space] + Sodium [cytosol]. NAKtr, encoded by k141_64_56.
- ATP [cytosol] + H2O [cytosol] + Potassium [extracellular space] -> ADP [cytosol] + H+ [cytosol] + Potassium [cytosol] + Phosphate [cytosol]. Potassium ABC transporter (EC 3.6.3.10, 3.6.3.12), encoded by k141_108_47 or k141_95_4 or k141_95_5 or (k141_95_4 and k141_95_5) or (k141_95_4 and k141_95_5 and k141_95_6).
- 2 H+ [extracellular space] + Sodium [cytosol] -> 2 H+ [cytosol] + Sodium [extracellular space]. Sodium proton antiporter (H:NA is 2), encoded by k141_133_219 or k141_28_73 or (k141_28_73 and k141_78_129).
- H+ [periplasm] + Ammonium [periplasm] -> H+ [cytosol] + Ammonium [cytosol]. Ammonia ireversible transport (periplasm), encoded by k141_47_59.
- Oxalate [extracellular space] <-> Oxalate [cytosol]. OXAt_1, no gene assigned.
- Pimelate [extracellular space] -> Pimelate [cytosol]. PIMEtr, no gene assigned.
- ATP [cytosol] + H2O [cytosol] + Phosphate [extracellular space] -> ADP [cytosol] + H+ [cytosol] + 2 Phosphate [cytosol]. Phosphate transport via ABC system (EC 3.6.3.27), encoded by k141_12_85 or k141_12_86 or k141_12_87 or k141_12_88 or k141_64_33 or (k141_12_86 and k141_12_88) or (k141_12_87 and k141_12_88) or (k141_12_85 and k141_12_86 and k141_12_88) or (k141_12_85 and k141_12_87 and k141_12_88) or (k141_12_86 and k141_12_87 and k141_12_88) or (k141_12_85 and k141_12_86 and k141_12_87 and k141_12_88).
- 3 Sodium [extracellular space] + Phosphate [extracellular space] -> 3 Sodium [cytosol] + Phosphate [cytosol]. Phosphate transport in/out via three Na+ symporter, encoded by k141_145_46.
- H2O [cytosol] + Sodium [cytosol] + Diphosphate [cytosol] -> H+ [cytosol] + Sodium [extracellular space] + 2 Phosphate [cytosol]. Inorganic diphosphatase (sodium translocation), encoded by k141_33_62.
- ATP [cytosol] + H2O [cytosol] + Diphosphate [extracellular space] -> ADP [cytosol] + H+ [cytosol] + Phosphate [cytosol] + Diphosphate [cytosol]. Diphosphate transport in via ABC system, encoded by k141_12_85 and k141_12_86 and k141_12_88.
- H+ [extracellular space] + Diphosphate [extracellular space] -> H+ [cytosol] + Diphosphate [cytosol]. Diphosphate transporter,, encoded by k141_64_33.
- ATP [cytosol] + H2O [cytosol] + L-Proline [extracellular space] -> ADP [cytosol] + H+ [cytosol] + Phosphate [cytosol] + L-Proline [cytosol]. L-proline transport via ABC system, encoded by k141_131_77 or k141_49_4 or k141_55_53 or k141_78_32 or (k141_80_8 and k141_80_9) or (k141_80_10 and k141_80_8 and k141_80_9).
- ATP [cytosol] + H2O [cytosol] + Putrescine [extracellular space] -> ADP [cytosol] + H+ [cytosol] + Phosphate [cytosol] + Putrescine [cytosol]. Putrescine transport via ABC system (EC 3.6.3.31), encoded by k141_31_16 or (k141_31_16 and k141_31_18) or (k141_31_16 and k141_31_17 and k141_31_18) or (k141_31_16 and k141_31_18 and k141_31_19) or (k141_31_16 and k141_31_17 and k141_31_18 and k141_31_19).
- Agmatine [periplasm] + Putrescine [cytosol] <-> Agmatine [cytosol] + Putrescine [periplasm]. Agmatine/putrescine antiporter (periplasm), no gene assigned.
- H+ [extracellular space] + Raffinose [extracellular space] -> H+ [cytosol] + Raffinose [cytosol]. Raffinose transport in via proton symport, no gene assigned.
- H+ [extracellular space] + Riboflavin C17H20N4O6 [extracellular space] -> H+ [cytosol] + Riboflavin C17H20N4O6 [cytosol]. Riboflavin transport in via proton symport, encoded by k141_31_1 and k141_48_110.
- Salicylate [extracellular space] <-> Salicylate [cytosol]. SALCt, no gene assigned.
- ATP [cytosol] + H2O [cytosol] + L-Serine [periplasm] -> ADP [cytosol] + H+ [cytosol] + Phosphate [cytosol] + L-Serine [cytosol]. L-serine transport via ABC system (periplasm), encoded by k141_76_7.
- ATP [cytosol] + H2O [cytosol] + Iron bound extracellular staphyloferrin B [extracellular space] -> ADP [cytosol] + Fe2+ [cytosol] + H+ [cytosol] + Phosphate [cytosol] + Staphyloferrin B [cytosol]. Siderophore Mediated Iron Acquisition: Staphyloferrin A transport via ABC, encoded by k141_75_89.
- Staphyloferrin B [cytosol] -> Staphyloferrin B [extracellular space]. STFRNBt, no gene assigned.
- ATP [cytosol] + H2O [cytosol] + Iron bound extracellular staphyloferrin A [extracellular space] -> ADP [cytosol] + Fe2+ [cytosol] + H+ [cytosol] + Phosphate [cytosol] + Staphyloferrin A [cytosol]. Siderophore Mediated Iron Acquisition: Staphyloferrin B transport via ABC, encoded by k141_75_88 and k141_75_89.
- ATP [cytosol] + H2O [cytosol] + Staphyloferrin A [cytosol] -> ADP [cytosol] + H+ [cytosol] + Phosphate [cytosol] + Staphyloferrin A [extracellular space]. Siderophore Mediated Iron Acquisition: Staphyloferrin A export, encoded by k141_75_89.
- H+ [extracellular space] + Sulfate [extracellular space] -> H+ [cytosol] + Sulfate [cytosol]. Sulfate transport in via proton symport, encoded by k141_154_22.
- ATP [cytosol] + H2O [cytosol] + Spermidine [extracellular space] -> ADP [cytosol] + H+ [cytosol] + Phosphate [cytosol] + Spermidine [cytosol]. Spermidine transport via ABC system (EC 3.6.3.31), encoded by k141_31_16 or k141_31_18 or (k141_31_16 and k141_31_18) or (k141_31_16 and k141_31_17 and k141_31_18) or (k141_31_16 and k141_31_18 and k141_31_19) or (k141_31_16 and k141_31_17 and k141_31_18 and k141_31_19).
- ATP [cytosol] + H2O [cytosol] + Sulfate [extracellular space] -> ADP [cytosol] + H+ [cytosol] + Phosphate [cytosol] + Sulfate [cytosol]. Sulfate transport via ABC system (EC 3.6.3.25), encoded by k141_138_25 or k141_154_22 or k141_75_89 or k141_81_8.
- Sulfur [extracellular space] <-> Sulfur [cytosol]. Sulfur diffusion, spontaneous (no gene).
- D-tartrate [extracellular space] <-> D-tartrate [cytosol]. D-tartrate transport (transport mechanism unknown - evidence from biolog data), no gene assigned.
- ATP [cytosol] + H2O [cytosol] + Taurine [extracellular space] -> ADP [cytosol] + H+ [cytosol] + Phosphate [cytosol] + Taurine [cytosol]. Taurine transport via ABC system (EC 3.6.3.36), encoded by k141_48_110.
- ATP [cytosol] + H2O [cytosol] + Thiamin [extracellular space] -> ADP [cytosol] + H+ [cytosol] + Phosphate [cytosol] + Thiamin [cytosol]. Thiamine transport via ABC system, encoded by k141_80_22.
- ATP [cytosol] + H2O [cytosol] + Thiosulfate [extracellular space] -> ADP [cytosol] + H+ [cytosol] + Phosphate [cytosol] + Thiosulfate [cytosol]. Thiosulfate transport via ABC system (EC 3.6.3.25), encoded by k141_75_89.
- H+ [extracellular space] + Urate [extracellular space] -> H+ [cytosol] + Urate [cytosol]. Urate permease, encoded by k141_141_9 or k141_52_105.
- H+ [extracellular space] + Uracil [extracellular space] -> H+ [cytosol] + Uracil [cytosol]. Uracil transport in via proton symport, encoded by k141_141_9 or k141_52_105.
- ATP [cytosol] + H2O [cytosol] + L-Valine [extracellular space] -> ADP [cytosol] + H+ [cytosol] + Phosphate [cytosol] + L-Valine [cytosol]. L-valine transport via ABC system, encoded by k141_131_77 or k141_49_4 or k141_78_32 or k141_81_6.
- H+ [extracellular space] + Xanthine [extracellular space] -> H+ [cytosol] + Xanthine [cytosol]. Xanthine transport in via proton symport, encoded by k141_141_9 or k141_52_105.
- ATP [cytosol] + H2O [cytosol] + Xylotriose [extracellular space] -> ADP [cytosol] + H+ [cytosol] + Phosphate [cytosol] + Xylotriose [cytosol]. Xylotriose ABC transport, encoded by k141_136_52.
- ATP [cytosol] + H2O [cytosol] + Xylan (4 backbone units, 1 glcur side chain) [extracellular space] -> ADP [cytosol] + H+ [cytosol] + Phosphate [cytosol] + Xylan (4 backbone units, 1 glcur side chain) [cytosol]. Oligo-xylan ABC transport, encoded by k141_136_52.
- ATP [cytosol] + H2O [cytosol] + Xylobiose [extracellular space] -> ADP [cytosol] + H+ [cytosol] + Phosphate [cytosol] + Xylobiose [cytosol]. Xylobiose ABC transport, encoded by k141_136_52.
- ATP [cytosol] + H2O [cytosol] + D-Xylose [extracellular space] -> ADP [cytosol] + H+ [cytosol] + Phosphate [cytosol] + D-Xylose [cytosol]. D-xylose transport via ABC system, encoded by k141_136_52 or k141_47_39.
- H+ [extracellular space] + D-Xylose [extracellular space] -> H+ [cytosol] + D-Xylose [cytosol]. D-xylose transport in via proton symport, encoded by k141_128_11 or k141_24_28.
- ATP [cytosol] + H2O [cytosol] + Zinc [extracellular space] -> ADP [cytosol] + H+ [cytosol] + Phosphate [cytosol] + Zinc [cytosol]. Zinc transport via ABC system (EC 3.6.3.5), encoded by k141_145_61 or k141_24_7 or k141_39_49 or (k141_30_32 and k141_39_49).
- Folate [extracellular space] -> Folate [cytosol]. Facilitated diffusion, encoded by k141_31_1 and k141_48_110.
- R Acetoin [extracellular space] + ATP [cytosol] + H2O [cytosol] -> R Acetoin [cytosol] + ADP [cytosol] + H+ [cytosol] + Phosphate [cytosol]. Acetoin transport via ABC system, encoded by k141_138_17 or (k141_31_1 and k141_52_112).
- R Acetoin [cytosol] + ATP [cytosol] + H2O [cytosol] -> R Acetoin [extracellular space] + ADP [cytosol] + H+ [cytosol] + Phosphate [cytosol]. Acetoin efflux  via ABC system, encoded by k141_31_1 and k141_52_112.
- Co2+ [cytosol] <-> Co2+ [extracellular space]. Cobalt (Co+2) transport via diffusion (extracellular to cytoplasm), encoded by k141_29_23 or k141_33_58.
- ATP [cytosol] + Co2+ [extracellular space] + H2O [cytosol] -> ADP [cytosol] + Co2+ [cytosol] + H+ [cytosol] + Phosphate [cytosol]. Cobalt transport via ABC system, encoded by k141_111_19 or k141_42_18 or k141_48_110 or k141_78_32.
- ATP [cytosol] + Copper [extracellular space] + H2O [cytosol] -> ADP [cytosol] + Copper [cytosol] + H+ [cytosol] + Phosphate [cytosol]. Copper transport via ABC system (EC 3.6.3.4), encoded by k141_32_7 or k141_48_58.
- ATP [cytosol] + Copper [cytosol] + H2O [cytosol] -> ADP [cytosol] + Copper [extracellular space] + H+ [cytosol] + Phosphate [cytosol]. Copper export via ATPase (EC 3.6.3.4), encoded by k141_32_7 or k141_48_58.
- L-Lactate [extracellular space] <-> L-Lactate [cytosol]. LACLt2, encoded by k141_136_30.
- 2 H+ [extracellular space] + L-Lactate [cytosol] + L-Malate [extracellular space] + Sodium [cytosol] -> 2 H+ [cytosol] + L-Lactate [extracellular space] + L-Malate [cytosol] + Sodium [extracellular space]. Malate HNa lactate antiporter, encoded by k141_78_129.
- ATP [cytosol] + H2O [cytosol] + D-Methionine [extracellular space] -> ADP [cytosol] + H+ [cytosol] + D-Methionine [cytosol] + Phosphate [cytosol]. D-methionine transport via ABC system, encoded by k141_12_19 or k141_138_17 or k141_33_66 or k141_80_8 or (k141_49_4 and k141_80_9).
- H+ [extracellular space] + D-Methionine [cytosol] -> H+ [cytosol] + D-Methionine [extracellular space]. Methionine antiporter, encoded by k141_31_39.
- ATP [cytosol] + H2O [cytosol] + Magnesium [extracellular space] -> ADP [cytosol] + H+ [cytosol] + Magnesium [cytosol] + Phosphate [cytosol]. Magnesium transport via ABC system (EC 3.6.3.2), encoded by k141_33_58 or k141_67_42.
- Magnesium [cytosol] <-> Magnesium [extracellular space]. Magnesium transport in/out via permease (no H+), encoded by k141_133_239 or k141_143_7 or k141_29_23 or k141_33_58.
- ATP [cytosol] + H2O [cytosol] + Manganese [extracellular space] -> ADP [cytosol] + H+ [cytosol] + Manganese [cytosol] + Phosphate [cytosol]. Manganese transport via ABC system (EC 3.6.3.35), encoded by k141_39_49 or k141_80_22 or (k141_30_32 and k141_39_49).
- 2 H+ [extracellular space] + Manganese [cytosol] -> 2 H+ [cytosol] + Manganese [extracellular space]. Mn2t, encoded by k141_52_31.
- H+ [extracellular space] + Manganese [extracellular space] -> H+ [cytosol] + Manganese [cytosol]. Manganese transport in via proton symport, encoded by k141_52_31.
- ATP [cytosol] + H2O [cytosol] + Molybdate [extracellular space] -> ADP [cytosol] + H+ [cytosol] + Molybdate [cytosol] + Phosphate [cytosol]. Molybdate transport via ABC system (EC 3.6.3.29), encoded by k141_111_19 or k141_143_64 or k141_27_21.
- ATP [cytosol] + H2O [cytosol] + Molybdate [cytosol] -> ADP [cytosol] + H+ [cytosol] + Molybdate [extracellular space] + Phosphate [cytosol]. T06232b (EC 3.6.3.29), encoded by k141_111_19.
- ATP [cytosol] + H2O [cytosol] + Nickel [extracellular space] -> ADP [cytosol] + H+ [cytosol] + Nickel [cytosol] + Phosphate [cytosol]. Nickel transport via ABC system (EC 3.6.3.24), encoded by k141_62_5.
- Nickel [cytosol] <-> Nickel [extracellular space]. Nickel transport in/out via permease(noH+), encoded by k141_29_23.
- ATP [cytosol] + H2O [cytosol] + D-Ribose [extracellular space] -> ADP [cytosol] + H+ [cytosol] + Phosphate [cytosol] + D-Ribose [cytosol]. D-ribose transport via ABC system (EC 3.6.3.17), encoded by k141_33_66 or k141_47_39.
- ATP [cytosol] + H2O [cytosol] + D-Ribose [cytosol] -> ADP [cytosol] + H+ [cytosol] + Phosphate [cytosol] + D-Ribose [extracellular space]. D ribose transport out via ABC system, encoded by k141_33_66.